Cysteine and methionine metabolism in Mycobacterium vanbaalenii (strain DSM 7251 / PYR-1)
Subsystem of Path2Models BMID000000141442, a genome-scale metabolic model of Mycobacterium vanbaalenii (strain DSM 7251 / PYR-1). It holds 34 reactions and 39 genes.
The model assigns no subsystems; reactions are grouped by the KEGG pathway of their KEGG reaction, so a group may be only a fragment of its pathway. Arrows are two-way because the pipeline did not curate directions.

1. L-serine hydro-lyase (adding homocysteine; L-cystathionine-forming), EC 4.2.1.22
   H2O + L-cystathionine dizwitterion <-> homocysteine zwitterion + L-serine  (intracellular)
   Genes: Mvan_4674
   KEGG R01290

2. O4-succinyl-L-homoserine:hydrogen sulfide S-(3-amino-3-carboxypropyl)transferase, EC 2.5.1.-, 2.5.1.48, 4.2.99.9
   O-succinyl-L-homoserinate(1-) + hydrogen sulfide <-> homocysteine zwitterion + succinate(2-)  (intracellular)
   Genes: Mvan_0688 or Mvan_4670
   KEGG R01288

3. 5-Methyltetrahydrofolate:L-homocysteine S-methyltransferase, EC 2.1.1.13, 2.1.1.14
   L-methionine zwitterion + (6S)-5,6,7,8-tetrahydrofolate <-> homocysteine zwitterion + 5-methyltetrahydrofolate(2-)  (intracellular)
   Genes: Mvan_3474 or MetaCyc_GIWR_3499_MONOMER
   KEGG R00946

4. S-Adenosyl-L-homocysteine hydrolase, EC 3.3.1.1
   S-adenosyl-L-homocysteine + H2O <-> homocysteine zwitterion + adenosine  (intracellular)
   Genes: Mvan_1746 or MetaCyc_GIWR_1755_MONOMER
   KEGG R00192

5. O-acetyl-L-homoserine acetate-lyase (L-homocysteine forming), EC 2.5.1.49
   H(+) + thioredoxin + trioxidosulfanidosulfate(1-) + O-acetyl-L-homoserine zwitterion <-> homocysteine zwitterion + thioredoxin disulfide + acetate + HSO(3)(-)  (intracellular)
   Genes: Mvan_4670 or Mvan_1554
   KEGG R02026

6. O3-acetyl-L-serine:hydrogen-sulfide 2-amino-2-carboxyethyltransferase, EC 2.5.1.47, 2.5.1.49, 2.5.1.65, 4.2.99.8
   acetate + L-cysteine zwitterion <-> O-acetyl-L-serine zwitterion + hydrogen sulfide  (intracellular)
   Genes: Mvan_4291 or Mvan_5444 or Mvan_5856 or MetaCyc_GIWR_4327_MONOMER or MetaCyc_GIWR_4714_MONOMER
   KEGG R00897

7. O3-Acetyl-L-serine acetate-lyase (adding hydrogen sulfide), EC 2.5.1.47, 2.5.1.48
   H(+) + S-sulfo-L-cysteine + acetate <-> trioxidosulfanidosulfate(1-) + O-acetyl-L-serine zwitterion  (intracellular)
   Genes: Mvan_4291 or MetaCyc_GIWR_4327_MONOMER or MetaCyc_GIWR_4714_MONOMER
   KEGG R03132

8. acetyl-CoA:L-serine O-acetyltransferase, EC 2.3.1.30
   CoA + O-acetyl-L-serine zwitterion <-> acetyl-CoA(4-) + L-serine  (intracellular)
   KEGG R00586

9. Acetyl-CoA:L-homoserine O-acetyltransferase, EC 2.3.1.31
   CoA + O-acetyl-L-homoserine zwitterion <-> acetyl-CoA(4-) + L-homoserine zwitterion  (intracellular)
   Genes: Mvan_1553 or MetaCyc_GIWR_1562_MONOMER
   KEGG R01776

10. L-Homoserine:NAD+ oxidoreductase, EC 1.1.1.3
   H(+) + NADH(2-) + L-aspartate 4-semialdehyde <-> L-homoserine zwitterion + NAD(+)  (intracellular)
   Genes: Mvan_4348
   KEGG R01773

11. L-homoserine:NADP+ oxidoreductase, EC 1.1.1.3
   H(+) + L-aspartate 4-semialdehyde + NADPH <-> L-homoserine zwitterion + NADP(+)  (intracellular)
   Genes: Mvan_4348 or MetaCyc_GIWR_4387_MONOMER
   KEGG R01775

12. L-Aspartate-4-semialdehyde:NADP+ oxidoreductase (phosphorylating), EC 1.2.1.11
   H(+) + 4-phosphonato-L-aspartic acid(2-) + NADPH <-> L-aspartate 4-semialdehyde + NADP(+) + phosphate  (intracellular)
   Genes: Mvan_5503 or MetaCyc_GIWR_5554_MONOMER
   KEGG R02291

13. 3-Mercaptolactate:NAD+ oxidoreductase, EC 1.1.1.27
   H(+) + NADH(2-) + 3-mercaptopyruvate <-> NAD(+) + 3-Mercaptolactate  (intracellular)
   Genes: Mvan_0439
   KEGG R03104

14. 3-Mercaptopyruvate:cyanide sulfurtransferase, EC 2.8.1.2
   pyruvate + trioxidosulfanidosulfate(1-) <-> 3-mercaptopyruvate + HSO(3)(-)  (intracellular)
   Genes: Mvan_1669 or Mvan_5101 or Mvan_5322
   KEGG R03105

15. L-Cysteine hydrogen-sulfide-lyase (deaminating; pyruvate-forming), EC 4.1.99.1, 4.4.1.1, 4.4.1.8
   H2O + L-cysteine zwitterion <-> H(+) + NH4(+) + pyruvate + hydrogen sulfide  (intracellular)
   Genes: Mvan_2142 or MetaCyc_GIWR_2156_MONOMER
   KEGG R00782

16. O-acetyl-L-homoserine:hydrogen sulfide S-(3-amino-3-carboxypropyl)transferase, EC 2.5.1.49, 4.2.99.10, 4.2.99.8
   O-acetyl-L-homoserine zwitterion + hydrogen sulfide <-> homocysteine zwitterion + acetate  (intracellular)
   Genes: Mvan_1554 or Mvan_4670 or MetaCyc_GIWR_1563_MONOMER
   KEGG R01287

17. O-Acetyl-L-homoserine succinate-lyase (adding cysteine), EC 2.5.1.48, 2.5.1.49, 4.2.99.9
   H(+) + acetate + L-cystathionine dizwitterion <-> L-cysteine zwitterion + O-acetyl-L-homoserine zwitterion  (intracellular)
   Genes: Mvan_4670
   KEGG R03217

18. L-cystathionine cysteine-lyase (deaminating; 2-oxobutanoate-forming), EC 4.4.1.1
   H2O + L-cystathionine dizwitterion <-> NH4(+) + 2-oxobutanoate + L-cysteine zwitterion  (intracellular)
   Genes: Mvan_2142 or MetaCyc_GIWR_2156_MONOMER
   KEGG R01001

19. O-Succinyl-L-homoserine succinate-lyase (deaminating; 2-oxobutanoate-forming), EC 2.5.1.48, 4.2.99.9
   H(+) + H2O + O-succinyl-L-homoserinate(1-) <-> 2 H(+) + NH4(+) + 2-oxobutanoate + succinate(2-)  (intracellular)
   Genes: Mvan_4670 or MetaCyc_GIWR_693_MONOMER or MetaCyc_GIWR_4710_MONOMER
   KEGG R00999

20. L-Cystine L-Cysteine-lyase (deaminating), EC 4.4.1.1, 4.4.1.8
   H2O + L-cystine zwitterion <-> NH4(+) + pyruvate + 3-disulfanyl-L-alanine zwitterion  (intracellular)
   Genes: Mvan_2142
   KEGG R02408

21. L-cystathionine L-homocysteine-lyase (deaminating; pyruvate-forming), EC 4.4.1.8
   H2O + L-cystathionine dizwitterion <-> homocysteine zwitterion + NH4(+) + pyruvate  (intracellular)
   Genes: MetaCyc_GIWR_4710_MONOMER
   KEGG R01286

22. S-Adenosyl-L-methionine:L-homocysteine S-methyltransferase, EC 2.1.1.-, 2.1.1.10
   H(+) + S-adenosyl-L-homocysteine + L-methionine zwitterion <-> homocysteine zwitterion + S-adenosyl-L-methionine  (intracellular)
   Genes: Mvan_3474
   KEGG R00650

23. ATP:L-methionine S-adenosyltransferase, EC 2.5.1.6
   H2O + ATP + L-methionine zwitterion <-> diphosphate(3-) + S-adenosyl-L-methionine + phosphate  (intracellular)
   Genes: Mvan_2670 or MetaCyc_GIWR_2688_MONOMER
   KEGG R00177

24. S-Adenosyl-L-methionine:DNA (cytosine-5-)-methyltransferase, EC 2.1.1.37
   H(+) + a DNA 5-methylcytosine + S-adenosyl-L-homocysteine <-> DNA-Cytosines + S-adenosyl-L-methionine  (intracellular)
   Genes: Mvan_1093 or MetaCyc_GIWR_1099_MONOMER
   KEGG R04858

25. Trimethylaminoacetate:L-homosysteine S-methyltransferase, EC 2.1.1.5
   homocysteine zwitterion + betaine <-> N,N-dimethylglycine zwitterion + L-methionine zwitterion  (intracellular)
   Genes: Mvan_3474
   KEGG R02821

26. 5-Methyltetrahydropteroyltri-L-glutamate:L-homocysteine S-methyltransferase, EC 2.1.1.14
   homocysteine zwitterion + 5-methyltetrahydropteroyltri-L-glutamate(4-) <-> tetrahydropteroyltri-L-glutamate(4-) + L-methionine zwitterion  (intracellular)
   Genes: Mvan_3474 or MetaCyc_GIWR_2120_MONOMER
   KEGG R04405

27. S-(5-deoxy-D-ribos-5-yl)-L-homocysteine homocysteine-lyase [(4S)-4,5-dihydroxypentan-2,3-dione-forming], EC 4.4.1.21
   homocysteine zwitterion + (S)-4,5-dihydroxypentane-2,3-dione <-> S-(5-deoxy-D-ribos-5-yl)-L-homocysteine zwitterion  (intracellular)
   KEGG R01291

28. S-Adenosyl-L-homocysteine homocysteinylribohydrolase, EC 3.2.2.9
   adenine + S-(5-deoxy-D-ribos-5-yl)-L-homocysteine zwitterion <-> S-adenosyl-L-homocysteine + H2O  (intracellular)
   KEGG R00194

29. O-Succinyl-L-homoserine succinate-lyase (adding cysteine), EC 2.5.1.48, 4.2.99.9
   H(+) + succinate(2-) + L-cystathionine dizwitterion <-> L-cysteine zwitterion + O-succinyl-L-homoserinate(1-)  (intracellular)
   Genes: Mvan_4670 or MetaCyc_GIWR_693_MONOMER or MetaCyc_GIWR_4710_MONOMER
   KEGG R03260

30. L-Cysteine:oxygen oxidoreductase, EC 1.13.11.20
   H(+) + 3-sulfino-L-alanine <-> dioxygen + L-cysteine zwitterion  (intracellular)
   Genes: MetaCyc_GIWR_4724_MONOMER
   KEGG R00893

31. ATP:L-aspartate 4-phosphotransferase, EC 2.7.2.4
   ATP + L-aspartate(1-) <-> 4-phosphonato-L-aspartic acid(2-) + ADP  (intracellular)
   Genes: Mvan_5504 or MetaCyc_GIWR_5555_MONOMER
   KEGG R00480

32. S-methyl-5'-thioadenosine:phosphate S-methyl-5-thio-alpha-D-ribosyl-transferase, EC 2.4.2.28
   adenine + S-methyl-5-thio-alpha-D-ribose 1-phosphate(2-) <-> 5'-S-methyl-5'-thioadenosine + phosphate  (intracellular)
   Genes: Mvan_0881 or MetaCyc_GIWR_886_MONOMER
   KEGG R01402

33. L-cysteate:2-oxoglutarate aminotransferase, EC 2.6.1.1
   2-oxoglutarate + L-cysteate(1-) <-> 3-sulfonatopyruvate(2-) + L-glutamate  (intracellular)
   Genes: MetaCyc_GIWR_5339_MONOMER
   KEGG R02433

34. 5-Methylthio-5-deoxy-D-ribose-1-phosphate ketol-isomerase, EC 5.3.1.23
   S-methyl-5-thio-alpha-D-ribose 1-phosphate(2-) <-> S-methyl-5-thio-D-ribulose 1-phosphate(2-)  (intracellular)
   KEGG R04420

Genes: Mvan_4674, Mvan_2142, MetaCyc_GIWR_2156_MONOMER, Mvan_5504, MetaCyc_GIWR_5555_MONOMER, Mvan_5503, MetaCyc_GIWR_5554_MONOMER, Mvan_4348, MetaCyc_GIWR_4387_MONOMER, Mvan_0688, Mvan_4670, Mvan_0881, MetaCyc_GIWR_886_MONOMER, Mvan_3474, MetaCyc_GIWR_3499_MONOMER, Mvan_2670, MetaCyc_GIWR_2688_MONOMER, Mvan_1746, MetaCyc_GIWR_1755_MONOMER, Mvan_1093, MetaCyc_GIWR_1099_MONOMER, Mvan_4291, Mvan_5444, Mvan_5856, MetaCyc_GIWR_4327_MONOMER, MetaCyc_GIWR_4714_MONOMER, Mvan_1669, Mvan_5101, Mvan_5322, Mvan_0439, Mvan_1553, MetaCyc_GIWR_1562_MONOMER, MetaCyc_GIWR_693_MONOMER, MetaCyc_GIWR_4710_MONOMER, Mvan_1554, MetaCyc_GIWR_1563_MONOMER, MetaCyc_GIWR_2120_MONOMER, MetaCyc_GIWR_5339_MONOMER, MetaCyc_GIWR_4724_MONOMER